# Carbon fixation pathways in prokaryotes - Burkholderia pseudomallei K96243
KEGG pathway bps00720
Organism: Burkholderia pseudomallei K96243 (Prokaryotes > Bacteria > Betaproteobacteria > Burkholderia)
The steps and any description are KEGG's general ones. This genome's genes are matched to them by orthology.
Class: Metabolism > Energy metabolism

[Phosphate acetyltransferase-acetate kinase pathway, acetyl-CoA => acetate (module M00579, complete in this genome)]
Step 1: Acetyl-CoA <=> Acetyl phosphate. Acetyl-CoA + Orthophosphate <=> CoA + Acetyl phosphate (R00230, EC 2.3.1.8). Catalysed by phosphate acetyltransferase: BPSS1955.
Step 2: Acetyl phosphate <=> Acetate. ATP + Acetate <=> ADP + Acetyl phosphate (R00315, EC 2.7.2.1). Catalysed by acetate kinase: BPSS1956.

[Reductive citrate cycle (Arnon-Buchanan cycle) (module M00173, partly present)]
Step 1: Acetyl-CoA => Pyruvate. Reaction R01196 or R10866. No gene is listed for this step.
Step 2: Pyruvate => Phosphoenolpyruvate. ATP + Pyruvate + H2O <=> AMP + Phosphoenolpyruvate + Orthophosphate (R00199, EC 2.7.9.2). Catalysed by pyruvate, water dikinase: ppsA (BPSL2140).
Step 3: Phosphoenolpyruvate => Oxaloacetate. Orthophosphate + Oxaloacetate <=> H2O + Phosphoenolpyruvate + CO2 (R00345, EC 4.1.1.31). Catalysed by phosphoenolpyruvate carboxylase: BPSL1013.
Step 4: Oxaloacetate => (S)-Malate. (S)-Malate + NAD+ <=> Oxaloacetate + NADH + H+ (R00342, EC 1.1.1.37). Catalysed by malate dehydrogenase: mdh (BPSS1722).
Step 5: (S)-Malate <=> Fumarate. (S)-Malate <=> Fumarate + H2O (R01082, EC 4.2.1.2). Catalysed by fumarate hydratase, class I: BPSS0372; fumarate hydratase, class II: fumC (BPSL2469).
Step 6: Fumarate <=> Succinate. Quinone + Succinate <=> Hydroquinone + Fumarate (R02164, EC 1.3.5.1). Catalysed by succinate dehydrogenase flavoprotein subunit: sdhA (BPSS1718); succinate dehydrogenase iron-sulfur subunit: sdhB (BPSS1717), sdhB (BPSS2262); succinate dehydrogenase cytochrome b subunit: BPSS1720; succinate dehydrogenase membrane anchor subunit: BPSS1719.
Step 7: Succinate => Succinyl-CoA. ATP + Succinate + CoA <=> ADP + Orthophosphate + Succinyl-CoA (R00405, EC 6.2.1.5). Catalysed by succinyl-CoA synthetase alpha subunit: sucD (BPSL0780); succinyl-CoA synthetase beta subunit: sucC (BPSL0779).
Step 8: Succinyl-CoA => 2-Oxoglutarate. Reaction R01197. No gene is listed for this step.
Step 9: 2-Oxoglutarate => Isocitrate. Isocitrate + NADP+ <=> 2-Oxoglutarate + CO2 + NADPH + H+ (R00267, EC 1.1.1.42). Catalysed by isocitrate dehydrogenase: icd (BPSL0896).
Step 10: Isocitrate => cis-Aconitate. Isocitrate <=> cis-Aconitate + H2O (R01900, EC 4.2.1.3). Catalysed by aconitate hydratase: citB (BPSS1726).
Step 11: cis-Aconitate => Citrate. Citrate <=> cis-Aconitate + H2O (R01325, EC 4.2.1.3). Catalysed by aconitate hydratase: citB.
Step 12: Citrate => (3S)-Citryl-CoA. Reaction R01322. No gene is listed for this step.
Step 13: (3S)-Citryl-CoA => Oxaloacetate + Acetyl-CoA. Reaction R00354. No gene is listed for this step.

[Further reactions]
- Acetyl-CoA => Malonyl-CoA. ATP + Acetyl-CoA + HCO3- <=> ADP + Orthophosphate + Malonyl-CoA (R00742, EC 6.4.1.2). Catalysed by acetyl-CoA carboxylase, biotin carboxylase subunit: accC (BPSL2984), accC (BPSS0196); acetyl-CoA carboxylase carboxyl transferase subunit alpha: accA (BPSL2241); acetyl-CoA carboxylase carboxyl transferase subunit beta: accD (BPSS1696); acetyl-CoA carboxylase biotin carboxyl carrier protein: accB (BPSL2983).
- Acetoacetyl-CoA => Acetyl-CoA. 2 Acetyl-CoA <=> CoA + Acetoacetyl-CoA (R00238, EC 2.3.1.16, 2.3.1.9). Catalysed by acetyl-CoA C-acetyltransferase: phbA (BPSL1535), BPSL1540, BPSL1426, BPSL0371, BPSL0062.
- 10-Formyltetrahydrofolate => 5,10-Methenyltetrahydrofolate. 5,10-Methenyltetrahydrofolate + H2O <=> 10-Formyltetrahydrofolate + H+ (R01655, EC 3.5.4.9). Catalysed by methylenetetrahydrofolate dehydrogenase (NADP+) / methenyltetrahydrofolate cyclohydrolase: folD (BPSL2304).
- 5,10-Methenyltetrahydrofolate => 5,10-Methylenetetrahydrofolate. 5,10-Methylenetetrahydrofolate + NADP+ <=> 5,10-Methenyltetrahydrofolate + NADPH (R01220, EC 1.5.1.5). Catalysed by methylenetetrahydrofolate dehydrogenase (NADP+) / methenyltetrahydrofolate cyclohydrolase: folD.
- 5,10-Methylenetetrahydrofolate => 5-Methyltetrahydrofolate. 5-Methyltetrahydrofolate + NAD+ <=> 5,10-Methylenetetrahydrofolate + NADH + H+ (R07168, EC 1.5.1.54). Catalysed by methylenetetrahydrofolate reductase (NADH): metF (BPSL3288).
- Acetate => Acetyl-CoA. ATP + Acetate + CoA <=> AMP + Diphosphate + Acetyl-CoA (R00235, EC 6.2.1.1). Catalysed by acetyl-CoA synthetase: acoE (BPSS0375), BPSL1380, BPSS0618.

[Modules complete in this genome]
- Phosphate acetyltransferase-acetate kinase pathway, acetyl-CoA => acetate (M00579)
